Lipoic acid metabolism - Ruegeria sp. AD91A
KEGG pathway rua00785
Organism: Ruegeria sp. AD91A (Prokaryotes > Bacteria > Alphaproteobacteria > Ruegeria)
Derived from the reference map by orthology, which does not show that the pathway is active here.
Class: Metabolism > Metabolism of cofactors and vitamins

Pyruvate oxidation, pyruvate => acetyl-CoA (module M00307, complete in this genome):
1) Pyruvate + Thiamin diphosphate => 2-(alpha-Hydroxyethyl)thiamine diphosphate. Pyruvate + Thiamin diphosphate <=> 2-(alpha-Hydroxyethyl)thiamine diphosphate + CO2 (R00014, EC 1.2.4.1). Catalysed by pyruvate dehydrogenase E1 component subunit alpha: pdhA (D1823_03515); pyruvate dehydrogenase E1 component subunit beta: D1823_03510; pyruvate dehydrogenase E1 component: D1823_21365.
2) 2-(alpha-Hydroxyethyl)thiamine diphosphate + Enzyme N6-(lipoyl)lysine <=> [Dihydrolipoyllysine-residue acetyltransferase] S-acetyldihydrolipoyllysine + Thiamin diphosphate (R03270, EC 1.2.4.1). Catalysed by pyruvate dehydrogenase E1 component subunit alpha: pdhA; pyruvate dehydrogenase E1 component subunit beta: D1823_03510; pyruvate dehydrogenase E1 component: D1823_21365.
3) [Dihydrolipoyllysine-residue acetyltransferase] S-acetyldihydrolipoyllysine => Acetyl-CoA + Enzyme N6-(dihydrolipoyl)lysine. Acetyl-CoA + Enzyme N6-(dihydrolipoyl)lysine <=> CoA + [Dihydrolipoyllysine-residue acetyltransferase] S-acetyldihydrolipoyllysine (R02569, EC 2.3.1.12). Catalysed by pyruvate dehydrogenase E2 component (dihydrolipoyllysine-residue acetyltransferase): D1823_03505.
Alternative to steps 1-3: Pyruvate => Acetyl-CoA. Pyruvate + CoA + NAD+ <=> Acetyl-CoA + CO2 + NADH + H+ (R00209, EC 1.2.1.104). Catalysed by pyruvate dehydrogenase E1 component subunit alpha: pdhA; pyruvate dehydrogenase E1 component subunit beta: D1823_03510; pyruvate dehydrogenase E1 component: D1823_21365; dihydrolipoyl dehydrogenase: lpdA (D1823_20450), lpdA (D1823_12235), lpdA (D1823_03600); pyruvate dehydrogenase E2 component (dihydrolipoyllysine-residue acetyltransferase): D1823_03505.
4) Enzyme N6-(dihydrolipoyl)lysine <=> Enzyme N6-(lipoyl)lysine. Enzyme N6-(dihydrolipoyl)lysine + NAD+ <=> Enzyme N6-(lipoyl)lysine + NADH + H+ (R07618, EC 1.8.1.4). Catalysed by dihydrolipoyl dehydrogenase: lpdA.

Lipoic acid biosynthesis, plants and bacteria, octanoyl-ACP => dihydrolipoyl-E2/H (module M00881, complete in this genome):
1) Octanoyl-[acp] => [Lipoyl-carrier protein E2]-N6-octanoyl-L-lysine. Octanoyl-[acp] + Lipoyl-carrier protein E2 <=> [Lipoyl-carrier protein E2]-N6-octanoyl-L-lysine + Acyl-carrier protein (R12427, EC 2.3.1.181). Catalysed by lipoyl(octanoyl) transferase: lipB (D1823_07415).
2) [Lipoyl-carrier protein E2]-N6-octanoyl-L-lysine => Enzyme N6-(dihydrolipoyl)lysine. [Lipoyl-carrier protein E2]-N6-octanoyl-L-lysine + [Fe-S] cluster scaffold protein carrying a [4Fe-4S]2+ cluster + 2 S-Adenosyl-L-methionine + 2 Reduced [2Fe-2S] ferredoxin + 8 H+ <=> Enzyme N6-(dihydrolipoyl)lysine + [Fe-S] cluster scaffold protein + 2 Hydrogen sulfide + 4 Fe2+ + 2 L-Methionine + 2 5'-Deoxyadenosine + 2 Oxidized [2Fe-2S] ferredoxin (R12423, EC 2.8.1.8). Catalysed by lipoyl synthase: lipA (D1823_20455), lipA (D1823_06340).
3) From the substrate of step 1: Octanoyl-[acp] => [Glycine cleavage system H]-N6-octanoyl-L-lysine. Octanoyl-[acp] + Glycine cleavage system H <=> [Glycine cleavage system H]-N6-octanoyl-L-lysine + Acyl-carrier protein (R12428, EC 2.3.1.181). Catalysed by lipoyl(octanoyl) transferase: lipB.
4) [Glycine cleavage system H]-N6-octanoyl-L-lysine => Dihydrolipoylprotein. [Glycine cleavage system H]-N6-octanoyl-L-lysine + [Fe-S] cluster scaffold protein carrying a [4Fe-4S]2+ cluster + 2 S-Adenosyl-L-methionine + 2 Reduced [2Fe-2S] ferredoxin + 8 H+ <=> Dihydrolipoylprotein + [Fe-S] cluster scaffold protein + 2 Hydrogen sulfide + 4 Fe2+ + 2 L-Methionine + 2 5'-Deoxyadenosine + 2 Oxidized [2Fe-2S] ferredoxin (R12424, EC 2.8.1.8). Catalysed by lipoyl synthase: lipA.

Glycine cleavage system (module M00621, complete in this genome):
1) Glycine + Lipoylprotein <=> [Protein]-S8-aminomethyldihydrolipoyllysine + CO2 (R03425, EC 1.4.4.2). Catalysed by glycine cleavage system P protein (glycine dehydrogenase): gcvP (D1823_20480), gcvP (D1823_16495).
2) [Protein]-S8-aminomethyldihydrolipoyllysine + Tetrahydrofolate <=> Dihydrolipoylprotein + 5,10-Methylenetetrahydrofolate + Ammonia (R04125, EC 2.1.2.10). Catalysed by glycine cleavage system T protein (aminomethyltransferase): gcvT (D1823_20470), gcvT (D1823_16485).
3) Dihydrolipoylprotein <=> Lipoylprotein. Dihydrolipoylprotein + NAD+ <=> Lipoylprotein + NADH + H+ (R03815, EC 1.8.1.4). Catalysed by dihydrolipoyl dehydrogenase: lpdA.
4) From the substrate of step 2: Glycine + Tetrahydrofolate => Ammonia + 5,10-Methylenetetrahydrofolate. Glycine + Tetrahydrofolate + NAD+ <=> 5,10-Methylenetetrahydrofolate + Ammonia + CO2 + NADH + H+ (R01221, EC 1.4.1.27). Catalysed by glycine cleavage system P protein (glycine dehydrogenase): gcvP; dihydrolipoyl dehydrogenase: lpdA; glycine cleavage system T protein (aminomethyltransferase): gcvT; glycine cleavage system H protein: gcvH (D1823_20475), gcvH (D1823_16490).

Further reactions:
2-Oxoglutarate + Thiamin diphosphate => 3-Carboxy-1-hydroxypropyl-ThPP. 2-Oxoglutarate + Thiamin diphosphate <=> 3-Carboxy-1-hydroxypropyl-ThPP + CO2 (R00621, EC 1.2.4.2). Catalysed by 2-oxoglutarate dehydrogenase E1 component: D1823_12220.
3-Carboxy-1-hydroxypropyl-ThPP + Enzyme N6-(lipoyl)lysine <=> [Dihydrolipoyllysine-residue succinyltransferase] S-succinyldihydrolipoyllysine + Thiamin diphosphate (R03316, EC 1.2.4.2). Catalysed by 2-oxoglutarate dehydrogenase E1 component: D1823_12220.
Links Thiamin diphosphate + 3-Methyl-2-oxobutanoic acid and 2-Methyl-1-hydroxypropyl-ThPP. 3-Methyl-2-oxobutanoic acid + Thiamin diphosphate <=> 2-Methyl-1-hydroxypropyl-ThPP + CO2 (R07599, EC 1.2.4.4). Catalysed by 2-oxoisovalerate dehydrogenase E1 component: D1823_18880.
Links 2-Methyl-1-hydroxypropyl-ThPP + Enzyme N6-(lipoyl)lysine and Thiamin diphosphate + [Dihydrolipoyllysine-residue (2-methylpropanoyl)transferase] S-(2-methylpropanoyl)dihydrolipoyllysine. 2-Methyl-1-hydroxypropyl-ThPP + Enzyme N6-(lipoyl)lysine <=> [Dihydrolipoyllysine-residue (2-methylpropanoyl)transferase] S-(2-methylpropanoyl)dihydrolipoyllysine + Thiamin diphosphate (R07600, EC 1.2.4.4). Catalysed by 2-oxoisovalerate dehydrogenase E1 component: D1823_18880.
Links Thiamin diphosphate + 4-Methyl-2-oxopentanoate and 3-Methyl-1-hydroxybutyl-ThPP. 4-Methyl-2-oxopentanoate + Thiamin diphosphate <=> 3-Methyl-1-hydroxybutyl-ThPP + CO2 (R07601, EC 1.2.4.4). Catalysed by 2-oxoisovalerate dehydrogenase E1 component: D1823_18880.
Links 3-Methyl-1-hydroxybutyl-ThPP + Enzyme N6-(lipoyl)lysine and Thiamin diphosphate + [Dihydrolipoyllysine-residue (2-methylpropanoyl)transferase] S-(3-methylbutanoyl)dihydrolipoyllysine. 3-Methyl-1-hydroxybutyl-ThPP + Enzyme N6-(lipoyl)lysine <=> [Dihydrolipoyllysine-residue (2-methylpropanoyl)transferase] S-(3-methylbutanoyl)dihydrolipoyllysine + Thiamin diphosphate (R07602, EC 1.2.4.4). Catalysed by 2-oxoisovalerate dehydrogenase E1 component: D1823_18880.
Links Thiamin diphosphate + (S)-3-Methyl-2-oxopentanoic acid and 2-Methyl-1-hydroxybutyl-ThPP. (S)-3-Methyl-2-oxopentanoic acid + Thiamin diphosphate <=> 2-Methyl-1-hydroxybutyl-ThPP + CO2 (R07603, EC 1.2.4.4). Catalysed by 2-oxoisovalerate dehydrogenase E1 component: D1823_18880.
Links 2-Methyl-1-hydroxybutyl-ThPP + Enzyme N6-(lipoyl)lysine and Thiamin diphosphate + [Dihydrolipoyllysine-residue (2-methylpropanoyl)transferase] S-(2-methylbutanoyl)dihydrolipoyllysine. 2-Methyl-1-hydroxybutyl-ThPP + Enzyme N6-(lipoyl)lysine <=> [Dihydrolipoyllysine-residue (2-methylpropanoyl)transferase] S-(2-methylbutanoyl)dihydrolipoyllysine + Thiamin diphosphate (R07604, EC 1.2.4.4). Catalysed by 2-oxoisovalerate dehydrogenase E1 component: D1823_18880.
[Dihydrolipoyllysine-residue succinyltransferase] S-glutaryldihydrolipoyllysine => Enzyme N6-(dihydrolipoyl)lysine + Glutaryl-CoA. Glutaryl-CoA + Enzyme N6-(dihydrolipoyl)lysine <=> CoA + [Dihydrolipoyllysine-residue succinyltransferase] S-glutaryldihydrolipoyllysine (R02571, EC 2.3.1.61). Catalysed by 2-oxoglutarate dehydrogenase E2 component (dihydrolipoamide succinyltransferase): D1823_12225.
[Dihydrolipoyllysine-residue succinyltransferase] S-succinyldihydrolipoyllysine => Succinyl-CoA + Enzyme N6-(dihydrolipoyl)lysine. Succinyl-CoA + Enzyme N6-(dihydrolipoyl)lysine <=> CoA + [Dihydrolipoyllysine-residue succinyltransferase] S-succinyldihydrolipoyllysine (R02570, EC 2.3.1.61). Catalysed by 2-oxoglutarate dehydrogenase E2 component (dihydrolipoamide succinyltransferase): D1823_12225.

Modules complete in this genome:
Glycine cleavage system (M00621)
Pyruvate oxidation, pyruvate => acetyl-CoA (M00307)
Lipoic acid biosynthesis, plants and bacteria, octanoyl-ACP => dihydrolipoyl-E2/H (M00881)
